Cardiolipin Biosynthesis CL(10:0/10:0/18:1(11Z)/26:0) (PW003601)

Organism: Saccharomyces cerevisiae S288C
Source: YMDB

Reactions of these enzymes among the pathway's metabolites:
1. PA(10:0/10:0) + Hydrogen Ion + Cytidine triphosphate => Pyrophosphate + CDP-DG(10:0/10:0); enzyme: Phosphatidate cytidylyltransferase (CDS1), Phosphatidate cytidylyltransferase, mitochondrial (TAM41)
2. CDP-DG(10:0/10:0) + Glycerol 3-phosphate => PGP(10:0/10:0) + hydron + Cytidine monophosphate; enzyme: CDP-diacylglycerol--glycerol-3-phosphate 3-phosphatidyltransferase (PGS1)
3. PGP(10:0/10:0) + water => phosphate + PG(10:0/10:0); enzyme: Phosphatidylglycerophosphatase GEP4, mitochondrial (GEP4)
4. PG(10:0/10:0) + CDP-DG(18:1(11Z)/26:0) => Cytidine monophosphate + Hydrogen Ion + CL(10:0/10:0/18:1(11Z)/26:0); enzyme: Cardiolipin synthase (CRD1)
5. CL(10:0/10:0/18:1(11Z)/26:0) => 1-MLCL(0:0/16:0/16:0/16:0); enzyme: Cld1p (N1P9W4)
6. 2-MLCL(16:0/16:0/16:0/0:0) => CL(10:0/10:0/18:1(11Z)/26:0); enzyme: Taz1p (N1NWI7)

Proteins:
Probable 1-acyl-sn-glycerol-3-phosphate acyltransferase (SLC1, YDL052C, P33333); Glycerol-3-phosphate O-acyltransferase 1 (GPT1, YBL011W, P32784); Glycerol-3-phosphate O-acyltransferase 2 (GPT2, YKR067W, P36148); Lysophospholipid acyltransferase (ALE1, YOR175C, Q08548); CDP-diacylglycerol--glycerol-3-phosphate 3-phosphatidyltransferase (PGS1, YCL004W, P25578); Phosphatidate cytidylyltransferase (CDS1, YBR029C, P38221); Cardiolipin synthase (CRD1, YDL142C, Q07560); Lipase 5 (TGL5, YOR081C, Q12043); Lipase 4 (TGL4, YKR089C, P36165); Phosphatidylglycerophosphatase GEP4, mitochondrial (GEP4, YHR100C, P38812); Taz1p (N1NWI7); Cld1p (N1P9W4); Mitochondrial distribution and morphology protein 35 (MDM35, YKL053C-A, O60200); Mitochondrial distribution and morphology protein 10 (MDM10, YAL010C, P18409); Maintenance of mitochondrial morphology protein 1 (MMM1, YLL006W, P41800); Mitochondrial distribution and morphology protein 34 (MDM34, YGL219C, P53083); Phosphatidate cytidylyltransferase, mitochondrial (TAM41, YGR046W, P53230); Protein UPS1, mitochondrial (UPS1, YLR193C, Q05776); Lysophosphatidic acid:oleoyl-CoA acyltransferase 1 (LOA1, YPR139C, Q06508); Mitochondrial distribution and morphology protein 12 (MDM12, YOL009C, Q92328)

Metabolites:
Coenzyme A; Glycerol 3-phosphate; Pyrophosphate; LPA(16:0/0:0); Cytidine triphosphate; Palmityl-CoA; Dihydroxyacetone phosphate; Cytidine monophosphate; NADPH; NADP; hexadec-2-enoyl-CoA; palmitoyl-CoA; hydron; water; phosphate; PA(16:0/16:1(9Z)); CL(10:0/10:0/18:1(11Z)/26:0); 1-MLCL(0:0/16:0/16:0/16:0); 2-MLCL(16:0/16:0/16:0/0:0); CDP-DG(10:0/10:0); CDP-DG(18:1(11Z)/26:0); PA(10:0/10:0); Glycerone phosphate; PG(10:0/10:0); PGP(10:0/10:0)